One subsystem of Model Exported from COBRA Toolbox (hongzhonglu/yeast_GEM_multi_omics_analysis), a genome-scale metabolic model of Saccharomyces cerevisiae S288C: 77 reactions and 8 genes.

reaction | equation | compartment | EC | gene rule | PMID
IPS phospholipase C | H2O + mannosylinositol phosphorylceramide A (C24) => ceramide-1 (C24) + mannose-1D-myo-inositol 1-phosphate | cytoplasm | - | ISC1 [YER019W] | -
ceramide-1 hydroxylase (24C) | ceramide-1 (C24) + H+ + NADPH + oxygen => ceramide-2 (C24) + H2O + NADP(+) | cytoplasm | - | SUR2 [YDR297W] | -
ceramide-3 synthase (24C) | ceramide-2 (C24) + H+ + NADPH + oxygen => ceramide-3 (C24) + H2O + NADP(+) | cytoplasm | - | SCS7 [YMR272C] | -
ceramide-4 synthase (24C) | ceramide-3 (C24) + H+ + NADPH + oxygen => ceramide-4 (C24) + H2O + NADP(+) | cytoplasm | - | SCS7 [YMR272C] | -
dihydroceramidase | ceramide-2 (C24) + H2O => lignoceric acid + phytosphingosine | cytoplasm | - | YDC1 [YPL087W] | -
dihydroceramidase | lignoceric acid + sphinganine <=> ceramide-1 (C24) + H2O | cytoplasm | - | YDC1 [YPL087W] | -
ceramide-1 hydroxylase (24C) | ceramide-1 (C24) + H+ + NADPH + oxygen => ceramide-2' (C24) + H2O + NADP(+) | cytoplasm | - | SCS7 [YMR272C] | -
sphingolipid long chain base kinase (phytosphingosine) | ATP + phytosphingosine => ADP + H+ + phytosphingosine 1-phosphate | cytoplasm | - | LCB5 [YLR260W] or LCB4 [YOR171C] | -
Phytosphingosine phosphate lyase | phytosphingosine 1-phosphate => 2-hydroxyhexadecanal + O-phosphoethanolamine | cytoplasm | - | DPL1 [YDR294C] | -
IPS phospholipase C | H2O + mannosylinositol phosphorylceramide A (C26) => ceramide-1 (C26) + mannose-1D-myo-inositol 1-phosphate | cytoplasm | - | ISC1 [YER019W] | -
ceramide-1 hydroxylase (26C) | ceramide-1 (C26) + H+ + NADPH + oxygen => ceramide-2' (C26) + H2O + NADP(+) | cytoplasm | - | SCS7 [YMR272C] | -
dihydroceramidase | cerotic acid + sphinganine <=> ceramide-1 (C26) + H2O | cytoplasm | - | YDC1 [YPL087W] | -
IPS phospholipase C | H2O + mannosylinositol phosphorylceramide B' (C24) => ceramide-2' (C24) + mannose-1D-myo-inositol 1-phosphate | cytoplasm | - | ISC1 [YER019W] | -
IPS phospholipase C | H2O + mannosylinositol phosphorylceramide B' (C26) => ceramide-2' (C26) + mannose-1D-myo-inositol 1-phosphate | cytoplasm | - | ISC1 [YER019W] | -
IPS phospholipase C | H2O + mannosylinositol phosphorylceramide B (C24) => ceramide-2 (C24) + mannose-1D-myo-inositol 1-phosphate | cytoplasm | - | ISC1 [YER019W] | -
IPS phospholipase C | H2O + mannosylinositol phosphorylceramide B (C26) => ceramide-2 (C26) + mannose-1D-myo-inositol 1-phosphate | cytoplasm | - | ISC1 [YER019W] | -
ceramide-3 synthase (26C) | ceramide-2 (C26) + H+ + NADPH + oxygen => ceramide-3 (C26) + H2O + NADP(+) | cytoplasm | - | SCS7 [YMR272C] | -
ceramide-4 synthase (26C) | ceramide-3 (C26) + H+ + NADPH + oxygen => ceramide-4 (C26) + H2O + NADP(+) | cytoplasm | - | SCS7 [YMR272C] | -
dihydroceramidase | ceramide-2 (C26) + H2O => cerotic acid + phytosphingosine | cytoplasm | - | YDC1 [YPL087W] | -
IPS phospholipase C | H2O + mannosylinositol phosphorylceramide C (C24) => ceramide-3 (C24) + mannose-1D-myo-inositol 1-phosphate | cytoplasm | - | ISC1 [YER019W] | -
IPS phospholipase C | H2O + mannosylinositol phosphorylceramide C (C26) => ceramide-3 (C26) + mannose-1D-myo-inositol 1-phosphate | cytoplasm | - | ISC1 [YER019W] | -
IPS phospholipase C | H2O + mannosylinositol phosphorylceramide D (C24) => ceramide-4 (C24) + mannose-1D-myo-inositol 1-phosphate | cytoplasm | - | ISC1 [YER019W] | -
IPS phospholipase C | H2O + mannosylinositol phosphorylceramide D (C26) => ceramide-4 (C26) + mannose-1D-myo-inositol 1-phosphate | cytoplasm | - | ISC1 [YER019W] | -
IPS phospholipase C | H2O + inositol phosphomannosylinositol phosphoceramide A (C24) => ceramide-1 (C24) + mannose-(1D-myo-inositol 1-phosphate)2 | cytoplasm | - | ISC1 [YER019W] | -
IPS phospholipase C | H2O + inositol phosphomannosylinositol phosphoceramide A (C26) => ceramide-1 (C26) + mannose-(1D-myo-inositol 1-phosphate)2 | cytoplasm | - | ISC1 [YER019W] | -
IPS phospholipase C | H2O + inositol phosphomannosylinositol phosphoceramide B' (C24) => ceramide-2' (C24) + mannose-(1D-myo-inositol 1-phosphate)2 | cytoplasm | - | ISC1 [YER019W] | -
IPS phospholipase C | H2O + inositol phosphomannosylinositol phosphoceramide B' (C26) => ceramide-2' (C26) + mannose-(1D-myo-inositol 1-phosphate)2 | cytoplasm | - | ISC1 [YER019W] | -
IPS phospholipase C | H2O + inositol phosphomannosylinositol phosphoceramide B (C24) => ceramide-2 (C24) + mannose-(1D-myo-inositol 1-phosphate)2 | cytoplasm | - | ISC1 [YER019W] | -
IPS phospholipase C | H2O + inositol phosphomannosylinositol phosphoceramide B (C26) => ceramide-2 (C26) + mannose-(1D-myo-inositol 1-phosphate)2 | cytoplasm | - | ISC1 [YER019W] | -
IPS phospholipase C | H2O + inositol phosphomannosylinositol phosphoceramide C (C24) => ceramide-3 (C24) + mannose-(1D-myo-inositol 1-phosphate)2 | cytoplasm | - | ISC1 [YER019W] | -
IPS phospholipase C | H2O + inositol phosphomannosylinositol phosphoceramide C (C26) => ceramide-3 (C26) + mannose-(1D-myo-inositol 1-phosphate)2 | cytoplasm | - | ISC1 [YER019W] | -
IPS phospholipase C | H2O + inositol phosphomannosylinositol phosphoceramide D (C24) => ceramide-4 (C24) + mannose-(1D-myo-inositol 1-phosphate)2 | cytoplasm | - | ISC1 [YER019W] | -
IPS phospholipase C | H2O + inositol phosphomannosylinositol phosphoceramide D (C26) => ceramide-4 (C26) + mannose-(1D-myo-inositol 1-phosphate)2 | cytoplasm | - | ISC1 [YER019W] | -
IPS phospholipase C | H2O + inositol-P-ceramide A (C24) => 1D-myo-inositol 3-phosphate + ceramide-1 (C24) + 2 H+ | cytoplasm | - | ISC1 [YER019W] | -
IPS phospholipase C | H2O + inositol-P-ceramide A (C26) => 1D-myo-inositol 3-phosphate + ceramide-1 (C26) + 2 H+ | cytoplasm | - | ISC1 [YER019W] | -
IPS phospholipase C | H2O + inositol-P-ceramide B' (C24) => 1D-myo-inositol 3-phosphate + ceramide-2' (C24) + 2 H+ | cytoplasm | - | ISC1 [YER019W] | -
IPS phospholipase C | H2O + inositol-P-ceramide B' (C26) => 1D-myo-inositol 3-phosphate + ceramide-2' (C26) + 2 H+ | cytoplasm | - | ISC1 [YER019W] | -
IPS phospholipase C | H2O + inositol-P-ceramide B (C24) => 1D-myo-inositol 3-phosphate + ceramide-2 (C24) + 2 H+ | cytoplasm | - | ISC1 [YER019W] | -
IPS phospholipase C | H2O + inositol-P-ceramide B (C26) => 1D-myo-inositol 3-phosphate + ceramide-2 (C26) + 2 H+ | cytoplasm | - | ISC1 [YER019W] | -
IPS phospholipase C | H2O + inositol-P-ceramide C (C24) => 1D-myo-inositol 3-phosphate + ceramide-3 (C24) + 2 H+ | cytoplasm | - | ISC1 [YER019W] | -
IPS phospholipase C | H2O + inositol-P-ceramide C (C26) => 1D-myo-inositol 3-phosphate + ceramide-3 (C26) + 2 H+ | cytoplasm | - | ISC1 [YER019W] | -
IPS phospholipase C | H2O + inositol-P-ceramide D (C24) => 1D-myo-inositol 3-phosphate + ceramide-4 (C24) + 2 H+ | cytoplasm | - | ISC1 [YER019W] | -
IPS phospholipase C | H2O + inositol-P-ceramide D (C26) => 1D-myo-inositol 3-phosphate + ceramide-4 (C26) + 2 H+ | cytoplasm | - | ISC1 [YER019W] | -
IPS phospholipase C | H2O + mannosylinositol phosphorylceramide A (C24) => ceramide-1 (C24) + mannose-1D-myo-inositol 1-phosphate | cytoplasm | - | ISC1 [YER019W] | -
IPS phospholipase C | H2O + mannosylinositol phosphorylceramide A (C26) => ceramide-1 (C26) + mannose-1D-myo-inositol 1-phosphate | cytoplasm | - | ISC1 [YER019W] | -
IPS phospholipase C | H2O + mannosylinositol phosphorylceramide B' (C24) => ceramide-2' (C24) + mannose-1D-myo-inositol 1-phosphate | cytoplasm | - | ISC1 [YER019W] | -
IPS phospholipase C | H2O + mannosylinositol phosphorylceramide B' (C26) => ceramide-2' (C26) + mannose-1D-myo-inositol 1-phosphate | cytoplasm | - | ISC1 [YER019W] | -
IPS phospholipase C | H2O + mannosylinositol phosphorylceramide B (C24) => ceramide-2 (C24) + mannose-1D-myo-inositol 1-phosphate | cytoplasm | - | ISC1 [YER019W] | -
IPS phospholipase C | H2O + mannosylinositol phosphorylceramide B (C26) => ceramide-2 (C26) + mannose-1D-myo-inositol 1-phosphate | cytoplasm | - | ISC1 [YER019W] | -
IPS phospholipase C | H2O + mannosylinositol phosphorylceramide C (C24) => ceramide-3 (C24) + mannose-1D-myo-inositol 1-phosphate | cytoplasm | - | ISC1 [YER019W] | -
IPS phospholipase C | H2O + mannosylinositol phosphorylceramide C (C26) => ceramide-3 (C26) + mannose-1D-myo-inositol 1-phosphate | cytoplasm | - | ISC1 [YER019W] | -
IPS phospholipase C | H2O + mannosylinositol phosphorylceramide D (C24) => ceramide-4 (C24) + mannose-1D-myo-inositol 1-phosphate | cytoplasm | - | ISC1 [YER019W] | -
IPS phospholipase C | H2O + mannosylinositol phosphorylceramide D (C26) => ceramide-4 (C26) + mannose-1D-myo-inositol 1-phosphate | cytoplasm | - | ISC1 [YER019W] | -
IPS phospholipase C | H2O + inositol phosphomannosylinositol phosphoceramide A (C24) => ceramide-1 (C24) + mannose-(1D-myo-inositol 1-phosphate)2 | cytoplasm | - | ISC1 [YER019W] | -
IPS phospholipase C | H2O + inositol phosphomannosylinositol phosphoceramide A (C26) => ceramide-1 (C26) + mannose-(1D-myo-inositol 1-phosphate)2 | cytoplasm | - | ISC1 [YER019W] | -
IPS phospholipase C | H2O + inositol phosphomannosylinositol phosphoceramide B' (C24) => ceramide-2' (C24) + mannose-(1D-myo-inositol 1-phosphate)2 | cytoplasm | - | ISC1 [YER019W] | -
IPS phospholipase C | H2O + inositol phosphomannosylinositol phosphoceramide B' (C26) => ceramide-2' (C26) + mannose-(1D-myo-inositol 1-phosphate)2 | cytoplasm | - | ISC1 [YER019W] | -
IPS phospholipase C | H2O + inositol phosphomannosylinositol phosphoceramide B (C24) => ceramide-2 (C24) + mannose-(1D-myo-inositol 1-phosphate)2 | cytoplasm | - | ISC1 [YER019W] | -
IPS phospholipase C | H2O + inositol phosphomannosylinositol phosphoceramide B (C26) => ceramide-2 (C26) + mannose-(1D-myo-inositol 1-phosphate)2 | cytoplasm | - | ISC1 [YER019W] | -
IPS phospholipase C | H2O + inositol phosphomannosylinositol phosphoceramide C (C24) => ceramide-3 (C24) + mannose-(1D-myo-inositol 1-phosphate)2 | cytoplasm | - | ISC1 [YER019W] | -
IPS phospholipase C | H2O + inositol phosphomannosylinositol phosphoceramide C (C26) => ceramide-3 (C26) + mannose-(1D-myo-inositol 1-phosphate)2 | cytoplasm | - | ISC1 [YER019W] | -
IPS phospholipase C | H2O + inositol phosphomannosylinositol phosphoceramide D (C24) => ceramide-4 (C24) + mannose-(1D-myo-inositol 1-phosphate)2 | cytoplasm | - | ISC1 [YER019W] | -
IPS phospholipase C | H2O + inositol phosphomannosylinositol phosphoceramide D (C26) => ceramide-4 (C26) + mannose-(1D-myo-inositol 1-phosphate)2 | cytoplasm | - | ISC1 [YER019W] | -
IPS phospholipase C | H2O + inositol-P-ceramide A (C24) => 1D-myo-inositol 1-phosphate + ceramide-1 (C24) + 2 H+ | cytoplasm | - | ISC1 [YER019W] | -
IPS phospholipase C | H2O + inositol-P-ceramide A (C26) => 1D-myo-inositol 1-phosphate + ceramide-1 (C26) + 2 H+ | cytoplasm | - | ISC1 [YER019W] | -
IPS phospholipase C | H2O + inositol-P-ceramide B' (C24) => 1D-myo-inositol 1-phosphate + ceramide-2' (C24) + 2 H+ | cytoplasm | - | ISC1 [YER019W] | -
IPS phospholipase C | H2O + inositol-P-ceramide B' (C26) => 1D-myo-inositol 1-phosphate + ceramide-2' (C26) + 2 H+ | cytoplasm | - | ISC1 [YER019W] | -
IPS phospholipase C | H2O + inositol-P-ceramide B (C24) => 1D-myo-inositol 1-phosphate + ceramide-2 (C24) + 2 H+ | cytoplasm | - | ISC1 [YER019W] | -
IPS phospholipase C | H2O + inositol-P-ceramide B (C26) => 1D-myo-inositol 1-phosphate + ceramide-2 (C26) + 2 H+ | cytoplasm | - | ISC1 [YER019W] | -
IPS phospholipase C | H2O + inositol-P-ceramide C (C24) => 1D-myo-inositol 1-phosphate + ceramide-3 (C24) + 2 H+ | cytoplasm | - | ISC1 [YER019W] | -
IPS phospholipase C | H2O + inositol-P-ceramide C (C26) => 1D-myo-inositol 1-phosphate + ceramide-3 (C26) + 2 H+ | cytoplasm | - | ISC1 [YER019W] | -
IPS phospholipase C | H2O + inositol-P-ceramide D (C24) => 1D-myo-inositol 1-phosphate + ceramide-4 (C24) + 2 H+ | cytoplasm | - | ISC1 [YER019W] | -
IPS phospholipase C | H2O + inositol-P-ceramide D (C26) => 1D-myo-inositol 1-phosphate + ceramide-4 (C26) + 2 H+ | cytoplasm | - | ISC1 [YER019W] | -
sphingolipid long chain base kinase (sphinganine) | ATP + sphinganine => ADP + H+ + sphinganine 1-phosphate | cytoplasm | - | LCB5 [YLR260W] or LCB4 [YOR171C] | -
sphinganine phosphate lyase | sphinganine 1-phosphate => hexadecanal + O-phosphoethanolamine | cytoplasm | - | DPL1 [YDR294C] | -
2-Propyn-1-al:NAD+ oxidoreductase | H2O + NAD + 2-Propynal <=> 2 H+ + NADH + Propynoate | cytoplasm | - | HFD1 [YMR110C] | -
3alpha,7alpha-Dihydroxy-5beta-cholestan-26-al:NAD+ oxidoreductase | H2O + NAD + 3alpha,7alpha-Dihydroxy-5beta-cholestan-26-al <=> 2 H+ + NADH + 3alpha,7alpha-Dihydroxy-5beta-cholestanate | cytoplasm | - | HFD1 [YMR110C] | -

Subsystem: Sphingolipid metabolism